One subsystem of genome-scale metabolic model for Pseudomonas aeruginosa PAO1 (medeirosfilho1/Integration-paeruginosa), a genome-scale metabolic model of Pseudomonas aeruginosa PAO1: 442 reactions and 32 genes (part 5 of 7).

- Pseudomonas aeruginosa LPS common antigen||modified Lipid A|GlcNI-C2-C12:0-secondary-C12:0(2-OH)|GlcNI-C3-C10:0|GlcNII-C2prime-C12:0-secondary-C12:0|GlcNII-C3prime-C10:0|GlcNII-C1prime-AraN [periplasm] -> Pseudomonas aeruginosa O5 lipopolysaccharide||modified Lipid A|GlcNI-C2-C12:0-secondary-C12:0(2-OH)|GlcNI-C3-C10:0|GlcNII-C2prime-C12:0-secondary-C12:0|GlcNII-C3prime-C10:0|GlcNII-C1prime-AraN [extracellular]. Pseudomonas aeruginosa O5 lipopolysaccharide export via shuttle (periplasm to extracellular space)||modified Lipid A|GlcNI-C2-C12:0-secondary-C12:0(2-OH)|GlcNI-C3-C10:0|GlcNII-C2prime-C12:0-secondary-C12:0|GlcNII-C3prime-C10:0|GlcNII-C1prime-AraN[e], encoded by ostA and PA3988. PROTEIN_ASSOCIATION: OstA and PA3988
PROTEIN_CLASS: null
SOURCE: Curation
DGR: null
DGR_ERROR: null
KEGG: null
METACYC: null
BIGG: null
IMO1056: null
KEGG_PATHWAY: null
METACYC_PATHWAY: null
MODELSEED_PATHWAY: null
REFERENCES: null
- Pseudomonas aeruginosa LPS common antigen||modified Lipid A|GlcNI-C2-C12:0|GlcNI-C3-C10:0|GlcNII-C2prime-C12:0|GlcNII-C3prime-C10:0|no AraN [periplasm] -> Pseudomonas aeruginosa O5 lipopolysaccharide||modified Lipid A|GlcNI-C2-C12:0|GlcNI-C3-C10:0|GlcNII-C2prime-C12:0|GlcNII-C3prime-C10:0|no AraN [extracellular]. Pseudomonas aeruginosa O5 lipopolysaccharide export via shuttle (periplasm to extracellular space)||modified Lipid A|GlcNI-C2-C12:0|GlcNI-C3-C10:0|GlcNII-C2prime-C12:0|GlcNII-C3prime-C10:0|no AraN[p], encoded by ostA and PA3988. PROTEIN_ASSOCIATION: OstA and PA3988
PROTEIN_CLASS: null
SOURCE: Curation
DGR: null
DGR_ERROR: null
KEGG: null
METACYC: null
BIGG: null
IMO1056: null
KEGG_PATHWAY: null
METACYC_PATHWAY: null
MODELSEED_PATHWAY: null
REFERENCES: null
- L-Methionine S-oxide [extracellular] <-> L-Methionine S-oxide [periplasm]. L-Methionine S-oxide transport via diffusion (extracellular to periplasm, reversible), encoded by oprF. PROTEIN_ASSOCIATION: OprF
PROTEIN_CLASS: 1.B.6
SOURCE: Curation
DGR: null
DGR_ERROR: null
KEGG: null
METACYC: null
BIGG: null
IMO1056: null
KEGG_PATHWAY: null
METACYC_PATHWAY: null
MODELSEED_PATHWAY: null
REFERENCES: null
- N-Formyl-L-methionine [extracellular] <-> N-Formyl-L-methionine [periplasm]. N-Formyl-L-methionine transport via diffusion (extracellular to periplasm, reversible), encoded by oprF. PROTEIN_ASSOCIATION: OprF
PROTEIN_CLASS: 1.B.6
SOURCE: Curation
DGR: null
DGR_ERROR: null
KEGG: null
METACYC: null
BIGG: null
IMO1056: null
KEGG_PATHWAY: null
METACYC_PATHWAY: null
MODELSEED_PATHWAY: null
REFERENCES: null
- Stachydrine [extracellular] <-> Stachydrine [periplasm]. Stachydrine transport via diffusion (extracellular to periplasm, reversible), encoded by oprF. PROTEIN_ASSOCIATION: OprF
PROTEIN_CLASS: 1.B.6
SOURCE: Curation
DGR: null
DGR_ERROR: null
KEGG: null
METACYC: null
BIGG: null
IMO1056: null
KEGG_PATHWAY: null
METACYC_PATHWAY: null
MODELSEED_PATHWAY: null
REFERENCES: null
- L-methionine R-oxide [extracellular] <-> L-methionine R-oxide [periplasm]. L-methionine R-oxide transport via diffusion (extracellular to periplasm, reversible), encoded by oprF. PROTEIN_ASSOCIATION: OprF
PROTEIN_CLASS: 1.B.6
SOURCE: Curation
DGR: null
DGR_ERROR: null
KEGG: null
METACYC: null
BIGG: null
IMO1056: null
KEGG_PATHWAY: null
METACYC_PATHWAY: null
MODELSEED_PATHWAY: null
REFERENCES: null
- Gluconolactone [extracellular] <-> Gluconolactone [periplasm]. Gluconolactone transport via diffusion (extracellular to periplasm, reversible), encoded by (oprF) or (PA2291) or (oprB) or (PA4099). PROTEIN_ASSOCIATION: OprF or OprB or OprA pr PA4099
PROTEIN_CLASS: 1.B.6|1.B.19.1
SOURCE: Curation
DGR: null
DGR_ERROR: null
KEGG: null
METACYC: null
BIGG: null
IMO1056: null
KEGG_PATHWAY: null
METACYC_PATHWAY: null
MODELSEED_PATHWAY: null
REFERENCES: null
- PPi [extracellular] <-> PPi [periplasm]. PPi transport via diffusion (extracellular to periplasm, reversible), encoded by oprO. PROTEIN_ASSOCIATION: OprO
PROTEIN_CLASS: 1.B.5.1
SOURCE: Curation
DGR: null
DGR_ERROR: null
KEGG: null
METACYC: null
BIGG: null
IMO1056: null
KEGG_PATHWAY: null
METACYC_PATHWAY: null
MODELSEED_PATHWAY: null
REFERENCES: null
- N2 [extracellular] <-> N2 [periplasm]. Nitrogen transport via diffusion (extracellular to periplasm, reversible), spontaneous (no gene). PROTEIN_ASSOCIATION: SPONTANEOUS
PROTEIN_CLASS: SPONTANEOUS
SOURCE: Curation
DGR: null
DGR_ERROR: null
KEGG: null
METACYC: null
BIGG: null
IMO1056: null
KEGG_PATHWAY: null
METACYC_PATHWAY: null
MODELSEED_PATHWAY: null
REFERENCES: null
- D-Glutamate [extracellular] <-> D-Glutamate [periplasm]. D-Glutamate transport via diffusion (extracellular to periplasm, reversible), encoded by oprF. PROTEIN_ASSOCIATION: OprF
PROTEIN_CLASS: 1.B.6
SOURCE: Curation
DGR: null
DGR_ERROR: null
KEGG: null
METACYC: null
BIGG: null
IMO1056: null
KEGG_PATHWAY: null
METACYC_PATHWAY: null
MODELSEED_PATHWAY: null
REFERENCES: null
- Malonate [extracellular] <-> Malonate [periplasm]. Malonate transport via diffusion (extracellular to periplasm, reversible), encoded by oprF. PROTEIN_ASSOCIATION: OprF
PROTEIN_CLASS: 1.B.6
SOURCE: Curation
DGR: null
DGR_ERROR: null
KEGG: null
METACYC: null
BIGG: null
IMO1056: null
KEGG_PATHWAY: null
METACYC_PATHWAY: null
MODELSEED_PATHWAY: null
REFERENCES: null
- D-Lysine [extracellular] <-> D-Lysine [periplasm]. D-Lysine transport via diffusion (extracellular to periplasm, reversible), encoded by oprF. PROTEIN_ASSOCIATION: OprF
PROTEIN_CLASS: 1.B.6
SOURCE: Curation
DGR: null
DGR_ERROR: null
KEGG: null
METACYC: null
BIGG: null
IMO1056: null
KEGG_PATHWAY: null
METACYC_PATHWAY: null
MODELSEED_PATHWAY: null
REFERENCES: null
- (R)-3-Hydroxybutanoate [extracellular] <-> (R)-3-Hydroxybutanoate [periplasm]. (R)-3-Hydroxybutanoate transport via diffusion (extracellular to periplasm, reversible), encoded by oprF. PROTEIN_ASSOCIATION: OprF
PROTEIN_CLASS: 1.B.6
SOURCE: Curation
DGR: null
DGR_ERROR: null
KEGG: null
METACYC: null
BIGG: null
IMO1056: null
KEGG_PATHWAY: null
METACYC_PATHWAY: null
MODELSEED_PATHWAY: null
REFERENCES: null
- cis,cis-Muconate [extracellular] <-> cis,cis-Muconate [periplasm]. Cis,cis-Muconate transport via diffusion (extracellular to periplasm, reversible), encoded by oprF. PROTEIN_ASSOCIATION: OprF
PROTEIN_CLASS: 1.B.6
SOURCE: Curation
DGR: null
DGR_ERROR: null
KEGG: null
METACYC: null
BIGG: null
IMO1056: null
KEGG_PATHWAY: null
METACYC_PATHWAY: null
MODELSEED_PATHWAY: null
REFERENCES: null
- D-Valine [extracellular] <-> D-Valine [periplasm]. D-Valine transport via diffusion (extracellular to periplasm, reversible), encoded by oprF. PROTEIN_ASSOCIATION: OprF
PROTEIN_CLASS: 1.B.6
SOURCE: Curation
DGR: null
DGR_ERROR: null
KEGG: null
METACYC: null
BIGG: null
IMO1056: null
KEGG_PATHWAY: null
METACYC_PATHWAY: null
MODELSEED_PATHWAY: null
REFERENCES: null
- Pb [extracellular] <-> Pb [periplasm]. Lead transport via diffusion (extracellular to periplasm, reversible), encoded by oprF. PROTEIN_ASSOCIATION: OprF
PROTEIN_CLASS: 1.B.6
SOURCE: Curation
DGR: null
DGR_ERROR: null
KEGG: null
METACYC: null
BIGG: null
IMO1056: null
KEGG_PATHWAY: null
METACYC_PATHWAY: null
MODELSEED_PATHWAY: null
REFERENCES: null
- L-Glutamine [extracellular] <-> L-Glutamine [periplasm]. L-Glutamine transport via diffusion (extracellular to periplasm, reversible), encoded by (oprD) or (oprF). PROTEIN_ASSOCIATION: OprF or OprD
PROTEIN_CLASS: 1.B.6
SOURCE: Curation
DGR: null
DGR_ERROR: null
KEGG: null
METACYC: null
BIGG: null
IMO1056: null
KEGG_PATHWAY: null
METACYC_PATHWAY: null
MODELSEED_PATHWAY: null
REFERENCES: null
- L-Cysteine [extracellular] <-> L-Cysteine [periplasm]. L-Cysteine transport via diffusion (extracellular to periplasm, reversible), encoded by oprF. PROTEIN_ASSOCIATION: OprF
PROTEIN_CLASS: 1.B.6
SOURCE: Curation
DGR: null
DGR_ERROR: null
KEGG: null
METACYC: null
BIGG: null
IMO1056: null
KEGG_PATHWAY: null
METACYC_PATHWAY: null
MODELSEED_PATHWAY: null
REFERENCES: null
- D-Ribose [extracellular] <-> D-Ribose [periplasm]. D-Ribose transport via diffusion (extracellular to periplasm, reversible), encoded by (oprF) or (PA2291) or (oprB) or (PA4099). PROTEIN_ASSOCIATION: OprF or OprB or OprA pr PA4099
PROTEIN_CLASS: 1.B.6|1.B.19.1
SOURCE: Curation
DGR: null
DGR_ERROR: null
KEGG: null
METACYC: null
BIGG: null
IMO1056: null
KEGG_PATHWAY: null
METACYC_PATHWAY: null
MODELSEED_PATHWAY: null
REFERENCES: null
- D-Mannose [extracellular] <-> D-Mannose [periplasm]. D-Mannose transport via diffusion (extracellular to periplasm, reversible), encoded by (oprF) or (PA2291) or (oprB) or (PA4099). PROTEIN_ASSOCIATION: OprF or OprB or OprA pr PA4099
PROTEIN_CLASS: 1.B.6|1.B.19.1
SOURCE: Curation
DGR: null
DGR_ERROR: null
KEGG: null
METACYC: null
BIGG: null
IMO1056: null
KEGG_PATHWAY: null
METACYC_PATHWAY: null
MODELSEED_PATHWAY: null
REFERENCES: null
- Taurine [extracellular] <-> Taurine [periplasm]. Taurine transport via diffusion (extracellular to periplasm, reversible), encoded by oprF. PROTEIN_ASSOCIATION: OprF
PROTEIN_CLASS: 1.B.6
SOURCE: Curation
DGR: null
DGR_ERROR: null
KEGG: null
METACYC: null
BIGG: null
IMO1056: null
KEGG_PATHWAY: null
METACYC_PATHWAY: null
MODELSEED_PATHWAY: null
REFERENCES: null
- H2S2O3 [extracellular] <-> H2S2O3 [periplasm]. H2S2O3 transport via diffusion (extracellular to periplasm, reversible), encoded by oprF. PROTEIN_ASSOCIATION: OprF
PROTEIN_CLASS: 1.B.6
SOURCE: Curation
DGR: null
DGR_ERROR: null
KEGG: null
METACYC: null
BIGG: null
IMO1056: null
KEGG_PATHWAY: null
METACYC_PATHWAY: null
MODELSEED_PATHWAY: null
REFERENCES: null
- D-Mannitol [extracellular] <-> D-Mannitol [periplasm]. D-Mannitol transport via diffusion (extracellular to periplasm, reversible), encoded by (oprF) or (PA2291) or (oprB) or (PA4099). PROTEIN_ASSOCIATION: OprF or OprB or OprA pr PA4099
PROTEIN_CLASS: 1.B.6|1.B.19.1
SOURCE: Curation
DGR: null
DGR_ERROR: null
KEGG: null
METACYC: null
BIGG: null
IMO1056: null
KEGG_PATHWAY: null
METACYC_PATHWAY: null
MODELSEED_PATHWAY: null
REFERENCES: null
- L-Cystine [extracellular] <-> L-Cystine [periplasm]. L-Cystine transport via diffusion (extracellular to periplasm, reversible), encoded by oprF. PROTEIN_ASSOCIATION: OprF
PROTEIN_CLASS: 1.B.6
SOURCE: Curation
DGR: null
DGR_ERROR: null
KEGG: null
METACYC: null
BIGG: null
IMO1056: null
KEGG_PATHWAY: null
METACYC_PATHWAY: null
MODELSEED_PATHWAY: null
REFERENCES: null
- L-Cysteate [extracellular] <-> L-Cysteate [periplasm]. L-Cysteate transport via diffusion (extracellular to periplasm, reversible), encoded by oprF. PROTEIN_ASSOCIATION: OprF
PROTEIN_CLASS: 1.B.6
SOURCE: Curation
DGR: null
DGR_ERROR: null
KEGG: null
METACYC: null
BIGG: null
IMO1056: null
KEGG_PATHWAY: null
METACYC_PATHWAY: null
MODELSEED_PATHWAY: null
REFERENCES: null
- Vitamin B12r [extracellular] <-> Vitamin B12r [periplasm]. Vitamin B12r transport via diffusion (extracellular to periplasm, reversible), encoded by oprF. PROTEIN_ASSOCIATION: OprF
PROTEIN_CLASS: 1.B.6
SOURCE: Curation
DGR: null
DGR_ERROR: null
KEGG: null
METACYC: null
BIGG: null
IMO1056: null
KEGG_PATHWAY: null
METACYC_PATHWAY: null
MODELSEED_PATHWAY: null
REFERENCES: null
- Cbl [extracellular] <-> Cbl [periplasm]. Cbl transport via diffusion (extracellular to periplasm, reversible), encoded by oprF. PROTEIN_ASSOCIATION: OprF
PROTEIN_CLASS: 1.B.6
SOURCE: Curation
DGR: null
DGR_ERROR: null
KEGG: null
METACYC: null
BIGG: null
IMO1056: null
KEGG_PATHWAY: null
METACYC_PATHWAY: null
MODELSEED_PATHWAY: null
REFERENCES: null
- Cys-Gly [extracellular] <-> Cys-Gly [periplasm]. Cys-Gly transport via diffusion (extracellular to periplasm, reversible), encoded by (PA0189) or (PA0240) or (oprE) or (oprD) or (PA1025) or (oprF) or (PA2213) or (PA2420) or (PA2760) or (PA3038) or (PA3588) or (PA4137) or (PA4179). PROTEIN_ASSOCIATION: OprF or OprD or PA2760 or PA0189 or PA3038 or PA1025 or PA0240 or PA2213 or PA4137 or PA3588 or PA4179 or PA2420 or OprE
PROTEIN_CLASS: 1.B.-
SOURCE: Curation
DGR: null
DGR_ERROR: null
KEGG: null
METACYC: null
BIGG: null
IMO1056: null
KEGG_PATHWAY: null
METACYC_PATHWAY: null
MODELSEED_PATHWAY: null
REFERENCES: null
- Thyminose [extracellular] <-> Thyminose [periplasm]. Thyminose transport via diffusion (extracellular to periplasm, reversible), encoded by (oprF) or (PA2291) or (oprB) or (PA4099). PROTEIN_ASSOCIATION: OprF or OprB or OprA pr PA4099
PROTEIN_CLASS: 1.B.6|1.B.19.1
SOURCE: Curation
DGR: null
DGR_ERROR: null
KEGG: null
METACYC: null
BIGG: null
IMO1056: null
KEGG_PATHWAY: null
METACYC_PATHWAY: null
MODELSEED_PATHWAY: null
REFERENCES: null
- Isethionate [extracellular] <-> Isethionate [periplasm]. Isethionate transport via diffusion (extracellular to periplasm, reversible), encoded by oprF. PROTEIN_ASSOCIATION: OprF
PROTEIN_CLASS: 1.B.6
SOURCE: Curation
DGR: null
DGR_ERROR: null
KEGG: null
METACYC: null
BIGG: null
IMO1056: null
KEGG_PATHWAY: null
METACYC_PATHWAY: null
MODELSEED_PATHWAY: null
REFERENCES: null
- Vitamin B12 [extracellular] <-> Vitamin B12 [periplasm]. Vitamin_B12 transport via diffusion (extracellular to periplasm, reversible), encoded by oprF. PROTEIN_ASSOCIATION: OprF
PROTEIN_CLASS: 1.B.6
SOURCE: Curation
DGR: null
DGR_ERROR: null
KEGG: null
METACYC: null
BIGG: null
IMO1056: null
KEGG_PATHWAY: null
METACYC_PATHWAY: null
MODELSEED_PATHWAY: null
REFERENCES: null
- Ferrichrome [extracellular] <-> Ferrichrome [periplasm]. Ferrichrome transport via diffusion (extracellular to periplasm, reversible), encoded by oprF. PROTEIN_ASSOCIATION: OprF
PROTEIN_CLASS: 1.B.6
SOURCE: Curation
DGR: null
DGR_ERROR: null
KEGG: null
METACYC: null
BIGG: null
IMO1056: null
KEGG_PATHWAY: null
METACYC_PATHWAY: null
MODELSEED_PATHWAY: null
REFERENCES: null
- Fe-enterochlin [extracellular] <-> Fe-enterochlin [periplasm]. Fe-enterochlin transport via diffusion (extracellular to periplasm, reversible), encoded by pfeA. PROTEIN_ASSOCIATION: PfeA
PROTEIN_CLASS: 1.B.6
SOURCE: Curation
DGR: null
DGR_ERROR: null
KEGG: null
METACYC: null
BIGG: null
IMO1056: null
KEGG_PATHWAY: null
METACYC_PATHWAY: null
MODELSEED_PATHWAY: null
REFERENCES: null
- Phosphonate [extracellular] <-> Phosphonate [periplasm]. Phosphonate transport via diffusion (extracellular to periplasm, reversible), encoded by oprF. PROTEIN_ASSOCIATION: OprF
PROTEIN_CLASS: 1.B.6
SOURCE: Curation
DGR: null
DGR_ERROR: null
KEGG: null
METACYC: null
BIGG: null
IMO1056: null
KEGG_PATHWAY: null
METACYC_PATHWAY: null
MODELSEED_PATHWAY: null
REFERENCES: null
- methanesulfonate [extracellular] <-> methanesulfonate [periplasm]. Methanesulfonate transport via diffusion (extracellular to periplasm, reversible), encoded by oprF. PROTEIN_ASSOCIATION: OprF
PROTEIN_CLASS: 1.B.6
SOURCE: Curation
DGR: null
DGR_ERROR: null
KEGG: null
METACYC: null
BIGG: null
IMO1056: null
KEGG_PATHWAY: null
METACYC_PATHWAY: null
MODELSEED_PATHWAY: null
REFERENCES: null
- Sulfoacetate [extracellular] <-> Sulfoacetate [periplasm]. Sulfoacetate transport via diffusion (extracellular to periplasm, reversible), encoded by oprF. PROTEIN_ASSOCIATION: OprF
PROTEIN_CLASS: 1.B.6
SOURCE: Curation
DGR: null
DGR_ERROR: null
KEGG: null
METACYC: null
BIGG: null
IMO1056: null
KEGG_PATHWAY: null
METACYC_PATHWAY: null
MODELSEED_PATHWAY: null
REFERENCES: null
- Molybdate [extracellular] <-> Molybdate [periplasm]. Molybdate transport via diffusion (extracellular to periplasm, reversible), encoded by oprF. PROTEIN_ASSOCIATION: OprF
PROTEIN_CLASS: 1.B.6
SOURCE: Curation
DGR: null
DGR_ERROR: null
KEGG: null
METACYC: null
BIGG: null
IMO1056: null
KEGG_PATHWAY: null
METACYC_PATHWAY: null
MODELSEED_PATHWAY: null
REFERENCES: null
- MOPS [extracellular] <-> MOPS [periplasm]. MOPS transport via diffusion (extracellular to periplasm, reversible), encoded by oprF. PROTEIN_ASSOCIATION: OprF
PROTEIN_CLASS: 1.B.6
SOURCE: Curation
DGR: null
DGR_ERROR: null
KEGG: null
METACYC: null
BIGG: null
IMO1056: null
KEGG_PATHWAY: null
METACYC_PATHWAY: null
MODELSEED_PATHWAY: null
REFERENCES: null
- hexanesulfonate [extracellular] <-> hexanesulfonate [periplasm]. Hexanesulfonate transport via diffusion (extracellular to periplasm, reversible), encoded by oprF. PROTEIN_ASSOCIATION: OprF
PROTEIN_CLASS: 1.B.6
SOURCE: Curation
DGR: null
DGR_ERROR: null
KEGG: null
METACYC: null
BIGG: null
IMO1056: null
KEGG_PATHWAY: null
METACYC_PATHWAY: null
MODELSEED_PATHWAY: null
REFERENCES: null
- ethanesulfonate [extracellular] <-> ethanesulfonate [periplasm]. Ethanesulfonate transport via diffusion (extracellular to periplasm, reversible), encoded by oprF. PROTEIN_ASSOCIATION: OprF
PROTEIN_CLASS: 1.B.6
SOURCE: Curation
DGR: null
DGR_ERROR: null
KEGG: null
METACYC: null
BIGG: null
IMO1056: null
KEGG_PATHWAY: null
METACYC_PATHWAY: null
MODELSEED_PATHWAY: null
REFERENCES: null
- Gly-Gln [extracellular] <-> Gly-Gln [periplasm]. Gly-Gln transport via diffusion (extracellular to periplasm, reversible), encoded by (PA0189) or (PA0240) or (oprE) or (oprD) or (PA1025) or (oprF) or (PA2213) or (PA2420) or (PA2760) or (PA3038) or (PA3588) or (PA4137) or (PA4179). PROTEIN_ASSOCIATION: OprF or OprD or PA2760 or PA0189 or PA3038 or PA1025 or PA0240 or PA2213 or PA4137 or PA3588 or PA4179 or PA2420 or OprE
PROTEIN_CLASS: 1.B.-
SOURCE: Curation
DGR: null
DGR_ERROR: null
KEGG: null
METACYC: null
BIGG: null
IMO1056: null
KEGG_PATHWAY: null
METACYC_PATHWAY: null
MODELSEED_PATHWAY: null
REFERENCES: null
- gly-asn-L [extracellular] <-> gly-asn-L [periplasm]. Gly-asn-L transport via diffusion (extracellular to periplasm, reversible), encoded by (PA0189) or (PA0240) or (oprE) or (oprD) or (PA1025) or (oprF) or (PA2213) or (PA2420) or (PA2760) or (PA3038) or (PA3588) or (PA4137) or (PA4179). PROTEIN_ASSOCIATION: OprF or OprD or PA2760 or PA0189 or PA3038 or PA1025 or PA0240 or PA2213 or PA4137 or PA3588 or PA4179 or PA2420 or OprE
PROTEIN_CLASS: 1.B.-
SOURCE: Curation
DGR: null
DGR_ERROR: null
KEGG: null
METACYC: null
BIGG: null
IMO1056: null
KEGG_PATHWAY: null
METACYC_PATHWAY: null
MODELSEED_PATHWAY: null
REFERENCES: null
- ala-L-Thr-L [extracellular] <-> ala-L-Thr-L [periplasm]. Ala-L-Thr-L transport via diffusion (extracellular to periplasm, reversible), encoded by (PA0189) or (PA0240) or (oprE) or (oprD) or (PA1025) or (oprF) or (PA2213) or (PA2420) or (PA2760) or (PA3038) or (PA3588) or (PA4137) or (PA4179). PROTEIN_ASSOCIATION: OprF or OprD or PA2760 or PA0189 or PA3038 or PA1025 or PA0240 or PA2213 or PA4137 or PA3588 or PA4179 or PA2420 or OprE
PROTEIN_CLASS: 1.B.-
SOURCE: Curation
DGR: null
DGR_ERROR: null
KEGG: null
METACYC: null
BIGG: null
IMO1056: null
KEGG_PATHWAY: null
METACYC_PATHWAY: null
MODELSEED_PATHWAY: null
REFERENCES: null
- Ala-Leu [extracellular] <-> Ala-Leu [periplasm]. Ala-Leu transport via diffusion (extracellular to periplasm, reversible), encoded by (PA0189) or (PA0240) or (oprE) or (oprD) or (PA1025) or (oprF) or (PA2213) or (PA2420) or (PA2760) or (PA3038) or (PA3588) or (PA4137) or (PA4179). PROTEIN_ASSOCIATION: OprF or OprD or PA2760 or PA0189 or PA3038 or PA1025 or PA0240 or PA2213 or PA4137 or PA3588 or PA4179 or PA2420 or OprE
PROTEIN_CLASS: 1.B.-
SOURCE: Curation
DGR: null
DGR_ERROR: null
KEGG: null
METACYC: null
BIGG: null
IMO1056: null
KEGG_PATHWAY: null
METACYC_PATHWAY: null
MODELSEED_PATHWAY: null
REFERENCES: null
- Ala-His [extracellular] <-> Ala-His [periplasm]. Ala-His transport via diffusion (extracellular to periplasm, reversible), encoded by (PA0189) or (PA0240) or (oprE) or (oprD) or (PA1025) or (oprF) or (PA2213) or (PA2420) or (PA2760) or (PA3038) or (PA3588) or (PA4137) or (PA4179). PROTEIN_ASSOCIATION: OprF or OprD or PA2760 or PA0189 or PA3038 or PA1025 or PA0240 or PA2213 or PA4137 or PA3588 or PA4179 or PA2420 or OprE
PROTEIN_CLASS: 1.B.-
SOURCE: Curation
DGR: null
DGR_ERROR: null
KEGG: null
METACYC: null
BIGG: null
IMO1056: null
KEGG_PATHWAY: null
METACYC_PATHWAY: null
MODELSEED_PATHWAY: null
REFERENCES: null
- L-alanylglycine [extracellular] <-> L-alanylglycine [periplasm]. L-alanylglycine transport via diffusion (extracellular to periplasm, reversible), encoded by (PA0189) or (PA0240) or (oprE) or (oprD) or (PA1025) or (oprF) or (PA2213) or (PA2420) or (PA2760) or (PA3038) or (PA3588) or (PA4137) or (PA4179). PROTEIN_ASSOCIATION: OprF or OprD or PA2760 or PA0189 or PA3038 or PA1025 or PA0240 or PA2213 or PA4137 or PA3588 or PA4179 or PA2420 or OprE
PROTEIN_CLASS: 1.B.-
SOURCE: Curation
DGR: null
DGR_ERROR: null
KEGG: null
METACYC: null
BIGG: null
IMO1056: null
KEGG_PATHWAY: null
METACYC_PATHWAY: null
MODELSEED_PATHWAY: null
REFERENCES: null
- ala-L-glu-L [extracellular] <-> ala-L-glu-L [periplasm]. Ala-L-glu-L transport via diffusion (extracellular to periplasm, reversible), encoded by (PA0189) or (PA0240) or (oprE) or (oprD) or (PA1025) or (oprF) or (PA2213) or (PA2420) or (PA2760) or (PA3038) or (PA3588) or (PA4137) or (PA4179). PROTEIN_ASSOCIATION: OprF or OprD or PA2760 or PA0189 or PA3038 or PA1025 or PA0240 or PA2213 or PA4137 or PA3588 or PA4179 or PA2420 or OprE
PROTEIN_CLASS: 1.B.-
SOURCE: Curation
DGR: null
DGR_ERROR: null
KEGG: null
METACYC: null
BIGG: null
IMO1056: null
KEGG_PATHWAY: null
METACYC_PATHWAY: null
MODELSEED_PATHWAY: null
REFERENCES: null
- Ala-Gln [extracellular] <-> Ala-Gln [periplasm]. Ala-Gln transport via diffusion (extracellular to periplasm, reversible), encoded by (PA0189) or (PA0240) or (oprE) or (oprD) or (PA1025) or (oprF) or (PA2213) or (PA2420) or (PA2760) or (PA3038) or (PA3588) or (PA4137) or (PA4179). PROTEIN_ASSOCIATION: OprF or OprD or PA2760 or PA0189 or PA3038 or PA1025 or PA0240 or PA2213 or PA4137 or PA3588 or PA4179 or PA2420 or OprE
PROTEIN_CLASS: 1.B.-
SOURCE: Curation
DGR: null
DGR_ERROR: null
KEGG: null
METACYC: null
BIGG: null
IMO1056: null
KEGG_PATHWAY: null
METACYC_PATHWAY: null
MODELSEED_PATHWAY: null
REFERENCES: null
- gly-pro-L [extracellular] <-> gly-pro-L [periplasm]. Gly-pro-L transport via diffusion (extracellular to periplasm, reversible), encoded by (PA0189) or (PA0240) or (oprE) or (oprD) or (PA1025) or (oprF) or (PA2213) or (PA2420) or (PA2760) or (PA3038) or (PA3588) or (PA4137) or (PA4179). PROTEIN_ASSOCIATION: OprF or OprD or PA2760 or PA0189 or PA3038 or PA1025 or PA0240 or PA2213 or PA4137 or PA3588 or PA4179 or PA2420 or OprE
PROTEIN_CLASS: 1.B.-
SOURCE: Curation
DGR: null
DGR_ERROR: null
KEGG: null
METACYC: null
BIGG: null
IMO1056: null
KEGG_PATHWAY: null
METACYC_PATHWAY: null
MODELSEED_PATHWAY: null
REFERENCES: null
- gly-asp-L [extracellular] <-> gly-asp-L [periplasm]. Gly-asp-L transport via diffusion (extracellular to periplasm, reversible), encoded by (PA0189) or (PA0240) or (oprE) or (oprD) or (PA1025) or (oprF) or (PA2213) or (PA2420) or (PA2760) or (PA3038) or (PA3588) or (PA4137) or (PA4179). PROTEIN_ASSOCIATION: OprF or OprD or PA2760 or PA0189 or PA3038 or PA1025 or PA0240 or PA2213 or PA4137 or PA3588 or PA4179 or PA2420 or OprE
PROTEIN_CLASS: 1.B.-
SOURCE: Curation
DGR: null
DGR_ERROR: null
KEGG: null
METACYC: null
BIGG: null
IMO1056: null
KEGG_PATHWAY: null
METACYC_PATHWAY: null
MODELSEED_PATHWAY: null
REFERENCES: null
- met-L-ala-L [extracellular] <-> met-L-ala-L [periplasm]. Met-L-ala-L transport via diffusion (extracellular to periplasm, reversible), encoded by (PA0189) or (PA0240) or (oprE) or (oprD) or (PA1025) or (oprF) or (PA2213) or (PA2420) or (PA2760) or (PA3038) or (PA3588) or (PA4137) or (PA4179). PROTEIN_ASSOCIATION: OprF or OprD or PA2760 or PA0189 or PA3038 or PA1025 or PA0240 or PA2213 or PA4137 or PA3588 or PA4179 or PA2420 or OprE
PROTEIN_CLASS: 1.B.-
SOURCE: Curation
DGR: null
DGR_ERROR: null
KEGG: null
METACYC: null
BIGG: null
IMO1056: null
KEGG_PATHWAY: null
METACYC_PATHWAY: null
MODELSEED_PATHWAY: null
REFERENCES: null
- Gly-Met [extracellular] <-> Gly-Met [periplasm]. Gly-Met transport via diffusion (extracellular to periplasm, reversible), encoded by (PA0189) or (PA0240) or (oprE) or (oprD) or (PA1025) or (oprF) or (PA2213) or (PA2420) or (PA2760) or (PA3038) or (PA3588) or (PA4137) or (PA4179). PROTEIN_ASSOCIATION: OprF or OprD or PA2760 or PA0189 or PA3038 or PA1025 or PA0240 or PA2213 or PA4137 or PA3588 or PA4179 or PA2420 or OprE
PROTEIN_CLASS: 1.B.-
SOURCE: Curation
DGR: null
DGR_ERROR: null
KEGG: null
METACYC: null
BIGG: null
IMO1056: null
KEGG_PATHWAY: null
METACYC_PATHWAY: null
MODELSEED_PATHWAY: null
REFERENCES: null
- gly-glu-L [extracellular] <-> gly-glu-L [periplasm]. Gly-glu-L transport via diffusion (extracellular to periplasm, reversible), encoded by (PA0189) or (PA0240) or (oprE) or (oprD) or (PA1025) or (oprF) or (PA2213) or (PA2420) or (PA2760) or (PA3038) or (PA3588) or (PA4137) or (PA4179) or (opdP). PROTEIN_ASSOCIATION: OprF or OprD or PA2760 or PA0189 or PA3038 or PA1025 or PA0240 or PA2213 or PA4137 or PA3588 or PA4179 or PA2420 or OprE or PpdP
PROTEIN_CLASS: 1.B.-
SOURCE: Curation
DGR: null
DGR_ERROR: null
KEGG: null
METACYC: null
BIGG: null
IMO1056: null
KEGG_PATHWAY: null
METACYC_PATHWAY: null
MODELSEED_PATHWAY: null
REFERENCES: null
- ala-L-asp-L [extracellular] <-> ala-L-asp-L [periplasm]. Ala-L-asp-L transport via diffusion (extracellular to periplasm, reversible), encoded by (PA0189) or (PA0240) or (oprE) or (oprD) or (PA1025) or (oprF) or (PA2213) or (PA2420) or (PA2760) or (PA3038) or (PA3588) or (PA4137) or (PA4179). PROTEIN_ASSOCIATION: OprF or OprD or PA2760 or PA0189 or PA3038 or PA1025 or PA0240 or PA2213 or PA4137 or PA3588 or PA4179 or PA2420 or OprE
PROTEIN_CLASS: 1.B.-
SOURCE: Curation
DGR: null
DGR_ERROR: null
KEGG: null
METACYC: null
BIGG: null
IMO1056: null
KEGG_PATHWAY: null
METACYC_PATHWAY: null
MODELSEED_PATHWAY: null
REFERENCES: null
- butanesulfonate [extracellular] <-> butanesulfonate [periplasm]. Butanesulfonate transport via diffusion (extracellular to periplasm, reversible), encoded by oprF. PROTEIN_ASSOCIATION: OprF
PROTEIN_CLASS: 1.B.6
SOURCE: Curation
DGR: null
DGR_ERROR: null
KEGG: null
METACYC: null
BIGG: null
IMO1056: null
KEGG_PATHWAY: null
METACYC_PATHWAY: null
MODELSEED_PATHWAY: null
REFERENCES: null
- Peptide [extracellular] <-> Peptide [periplasm]. Peptide transport via diffusion (extracellular to periplasm, reversible), encoded by (PA0189) or (PA0240) or (oprE) or (oprD) or (PA1025) or (oprF) or (PA2213) or (PA2420) or (PA2760) or (PA3038) or (PA3588) or (PA4137) or (PA4179). PROTEIN_ASSOCIATION: OprF or OprD or PA2760 or PA0189 or PA3038 or PA1025 or PA0240 or PA2213 or PA4137 or PA3588 or PA4179 or PA2420 or OprE
PROTEIN_CLASS: 1.B.-
SOURCE: Curation
DGR: null
DGR_ERROR: null
KEGG: null
METACYC: null
BIGG: null
IMO1056: null
KEGG_PATHWAY: null
METACYC_PATHWAY: null
MODELSEED_PATHWAY: null
REFERENCES: null
- Gly-Cys [extracellular] <-> Gly-Cys [periplasm]. Gly-Cys transport via diffusion (extracellular to periplasm, reversible), encoded by (PA0189) or (PA0240) or (oprE) or (oprD) or (PA1025) or (oprF) or (PA2213) or (PA2420) or (PA2760) or (PA3038) or (PA3588) or (PA4137) or (PA4179). PROTEIN_ASSOCIATION: OprF or OprD or PA2760 or PA0189 or PA3038 or PA1025 or PA0240 or PA2213 or PA4137 or PA3588 or PA4179 or PA2420 or OprE
PROTEIN_CLASS: 1.B.-
SOURCE: Curation
DGR: null
DGR_ERROR: null
KEGG: null
METACYC: null
BIGG: null
IMO1056: null
KEGG_PATHWAY: null
METACYC_PATHWAY: null
MODELSEED_PATHWAY: null
REFERENCES: null
- Gly-Leu [extracellular] <-> Gly-Leu [periplasm]. Gly-Leu transport via diffusion (extracellular to periplasm, reversible), encoded by (PA0189) or (PA0240) or (oprE) or (oprD) or (PA1025) or (oprF) or (PA2213) or (PA2420) or (PA2760) or (PA3038) or (PA3588) or (PA4137) or (PA4179). PROTEIN_ASSOCIATION: OprF or OprD or PA2760 or PA0189 or PA3038 or PA1025 or PA0240 or PA2213 or PA4137 or PA3588 or PA4179 or PA2420 or OprE
PROTEIN_CLASS: 1.B.-
SOURCE: Curation
DGR: null
DGR_ERROR: null
KEGG: null
METACYC: null
BIGG: null
IMO1056: null
KEGG_PATHWAY: null
METACYC_PATHWAY: null
MODELSEED_PATHWAY: null
REFERENCES: null
- Gly-Phe [extracellular] <-> Gly-Phe [periplasm]. Gly-Phe transport via diffusion (extracellular to periplasm, reversible), encoded by (PA0189) or (PA0240) or (oprE) or (oprD) or (PA1025) or (oprF) or (PA2213) or (PA2420) or (PA2760) or (PA3038) or (PA3588) or (PA4137) or (PA4179). PROTEIN_ASSOCIATION: OprF or OprD or PA2760 or PA0189 or PA3038 or PA1025 or PA0240 or PA2213 or PA4137 or PA3588 or PA4179 or PA2420 or OprE
PROTEIN_CLASS: 1.B.-
SOURCE: Curation
DGR: null
DGR_ERROR: null
KEGG: null
METACYC: null
BIGG: null
IMO1056: null
KEGG_PATHWAY: null
METACYC_PATHWAY: null
MODELSEED_PATHWAY: null
REFERENCES: null
- Gly-Tyr [extracellular] <-> Gly-Tyr [periplasm]. Gly-Tyr transport via diffusion (extracellular to periplasm, reversible), encoded by (PA0189) or (PA0240) or (oprE) or (oprD) or (PA1025) or (oprF) or (PA2213) or (PA2420) or (PA2760) or (PA3038) or (PA3588) or (PA4137) or (PA4179). PROTEIN_ASSOCIATION: OprF or OprD or PA2760 or PA0189 or PA3038 or PA1025 or PA0240 or PA2213 or PA4137 or PA3588 or PA4179 or PA2420 or OprE
PROTEIN_CLASS: 1.B.-
SOURCE: Curation
DGR: null
DGR_ERROR: null
KEGG: null
METACYC: null
BIGG: null
IMO1056: null
KEGG_PATHWAY: null
METACYC_PATHWAY: null
MODELSEED_PATHWAY: null
REFERENCES: null
- MTTL [extracellular] <-> MTTL [periplasm]. Methanethiol transport via diffusion (external space to periplasm, reversible), encoded by oprF. PROTEIN_ASSOCIATION: OprF
PROTEIN_CLASS: 1.B.6
SOURCE: Curation
DGR: null
DGR_ERROR: null
KEGG: null
METACYC: null
BIGG: null
IMO1056: null
KEGG_PATHWAY: null
METACYC_PATHWAY: null
MODELSEED_PATHWAY: null
REFERENCES: null
- D-Proline [extracellular] <-> D-Proline [periplasm]. D-Proline transport via diffusion (external space to periplasm, reversible), encoded by oprF. PROTEIN_ASSOCIATION: OprF
PROTEIN_CLASS: 1.B.6
SOURCE: Curation
DGR: null
DGR_ERROR: null
KEGG: null
METACYC: null
BIGG: null
IMO1056: null
KEGG_PATHWAY: null
METACYC_PATHWAY: null
MODELSEED_PATHWAY: null
REFERENCES: null
- Allophanate [extracellular] <-> Allophanate [periplasm]. Allophanate transport via diffusion (extracellular to periplasm, reversible), encoded by oprF. PROTEIN_ASSOCIATION: OprF
PROTEIN_CLASS: 1.B.6
SOURCE: Curation
DGR: null
DGR_ERROR: null
KEGG: null
METACYC: null
BIGG: null
IMO1056: null
KEGG_PATHWAY: null
METACYC_PATHWAY: null
MODELSEED_PATHWAY: null
REFERENCES: null
- Cyanate [extracellular] <-> Cyanate [periplasm]. Cyanate transport via diffusion (extracellular to periplasm, reversible), encoded by oprF. PROTEIN_ASSOCIATION: OprF
PROTEIN_CLASS: 1.B.6
SOURCE: Curation
DGR: null
DGR_ERROR: null
KEGG: null
METACYC: null
BIGG: null
IMO1056: null
KEGG_PATHWAY: null
METACYC_PATHWAY: null
MODELSEED_PATHWAY: null
REFERENCES: null
- Chitobiose [extracellular] <-> Chitobiose [periplasm]. Chitobiose transport via diffusion (extracellular to periplasm, reversible), encoded by oprF. PROTEIN_ASSOCIATION: OprF
PROTEIN_CLASS: 1.B.6
SOURCE: Curation
DGR: null
DGR_ERROR: null
KEGG: null
METACYC: null
BIGG: null
IMO1056: null
KEGG_PATHWAY: null
METACYC_PATHWAY: null
MODELSEED_PATHWAY: null
REFERENCES: null
- Pseudouridine [extracellular] <-> Pseudouridine [periplasm]. Pseudouridine transport via diffusion (extracellular to periplasm, reversible), encoded by oprF. PROTEIN_ASSOCIATION: OprF
PROTEIN_CLASS: 1.B.6
SOURCE: Curation
DGR: null
DGR_ERROR: null
KEGG: null
METACYC: null
BIGG: null
IMO1056: null
KEGG_PATHWAY: null
METACYC_PATHWAY: null
MODELSEED_PATHWAY: null
REFERENCES: null
- Benzoylformate [extracellular] <-> Benzoylformate [periplasm]. Benzoylformate transport via diffusion (extracellular to periplasm, reversible), encoded by oprF. PROTEIN_ASSOCIATION: OprF
PROTEIN_CLASS: 1.B.6
SOURCE: Curation
DGR: null
DGR_ERROR: null
KEGG: null
METACYC: null
BIGG: null
IMO1056: null
KEGG_PATHWAY: null
METACYC_PATHWAY: null
MODELSEED_PATHWAY: null
REFERENCES: null
- 5-Methylcytosine [extracellular] <-> 5-Methylcytosine [periplasm]. 5-Methylcytosine transport via diffusion (extracellular to periplasm, reversible), encoded by oprF. PROTEIN_ASSOCIATION: OprF
PROTEIN_CLASS: 1.B.6
SOURCE: Curation
DGR: null
DGR_ERROR: null
KEGG: null
METACYC: null
BIGG: null
IMO1056: null
KEGG_PATHWAY: null
METACYC_PATHWAY: null
MODELSEED_PATHWAY: null
REFERENCES: null
- 4-Guanidinobutanamide [extracellular] <-> 4-Guanidinobutanamide [periplasm]. 4-Guanidinobutanamide transport via diffusion (extracellular to periplasm, reversible), encoded by oprF. PROTEIN_ASSOCIATION: OprF
PROTEIN_CLASS: 1.B.6
SOURCE: Curation
DGR: null
DGR_ERROR: null
KEGG: null
METACYC: null
BIGG: null
IMO1056: null
KEGG_PATHWAY: null
METACYC_PATHWAY: null
MODELSEED_PATHWAY: null
REFERENCES: null
- 4-Nitrophenyl phosphate [extracellular] <-> 4-Nitrophenyl phosphate [periplasm]. 4-Nitrophenyl phosphate transport via diffusion (extracellular to periplasm, reversible), encoded by oprF. PROTEIN_ASSOCIATION: OprF
PROTEIN_CLASS: 1.B.6
SOURCE: Curation
DGR: null
DGR_ERROR: null
KEGG: null
METACYC: null
BIGG: null
IMO1056: null
KEGG_PATHWAY: null
METACYC_PATHWAY: null
MODELSEED_PATHWAY: null
REFERENCES: null
- Benzamide [extracellular] <-> Benzamide [periplasm]. Benzamide transport via diffusion (extracellular to periplasm, reversible), encoded by oprF. PROTEIN_ASSOCIATION: OprF
PROTEIN_CLASS: 1.B.6
SOURCE: Curation
DGR: null
DGR_ERROR: null
KEGG: null
METACYC: null
BIGG: null
IMO1056: null
KEGG_PATHWAY: null
METACYC_PATHWAY: null
MODELSEED_PATHWAY: null
REFERENCES: null
- Niacin [extracellular] <-> Niacin [periplasm]. Niacin transport via diffusion (extracellular to periplasm, reversible), encoded by oprF. PROTEIN_ASSOCIATION: OprF
PROTEIN_CLASS: 1.B.6
SOURCE: Curation
DGR: null
DGR_ERROR: null
KEGG: null
METACYC: null
BIGG: null
IMO1056: null
KEGG_PATHWAY: null
METACYC_PATHWAY: null
MODELSEED_PATHWAY: null
REFERENCES: null
- Phosphoenolpyruvate [extracellular] <-> Phosphoenolpyruvate [periplasm]. Phosphoenolpyruvatetransport via diffusion (extracellular to periplasm, reversible), encoded by oprF. PROTEIN_ASSOCIATION: OprF
PROTEIN_CLASS: 1.B.6
SOURCE: Curation
DGR: null
DGR_ERROR: null
KEGG: null
METACYC: null
BIGG: null
IMO1056: null
KEGG_PATHWAY: null
METACYC_PATHWAY: null
MODELSEED_PATHWAY: null
REFERENCES: null
- 2-Oxobutyrate [extracellular] <-> 2-Oxobutyrate [periplasm]. 2-Oxobutyratetransport via diffusion (extracellular to periplasm, reversible), encoded by oprF. PROTEIN_ASSOCIATION: OprF
PROTEIN_CLASS: 1.B.6
SOURCE: Curation
DGR: null
DGR_ERROR: null
KEGG: null
METACYC: null
BIGG: null
IMO1056: null
KEGG_PATHWAY: null
METACYC_PATHWAY: null
MODELSEED_PATHWAY: null
REFERENCES: null
- Glycerone-phosphate [extracellular] <-> Glycerone-phosphate [periplasm]. Glycerone-phosphatetransport via diffusion (extracellular to periplasm, reversible), encoded by oprF. PROTEIN_ASSOCIATION: OprF
PROTEIN_CLASS: 1.B.6
SOURCE: Curation
DGR: null
DGR_ERROR: null
KEGG: null
METACYC: null
BIGG: null
IMO1056: null
KEGG_PATHWAY: null
METACYC_PATHWAY: null
MODELSEED_PATHWAY: null
REFERENCES: null
- Homocysteine [extracellular] <-> Homocysteine [periplasm]. Homocysteinetransport via diffusion (extracellular to periplasm, reversible), encoded by oprF. PROTEIN_ASSOCIATION: OprF
PROTEIN_CLASS: 1.B.6
SOURCE: Curation
DGR: null
DGR_ERROR: null
KEGG: null
METACYC: null
BIGG: null
IMO1056: null
KEGG_PATHWAY: null
METACYC_PATHWAY: null
MODELSEED_PATHWAY: null
REFERENCES: null
- 5-Methylthioadenosine [extracellular] <-> 5-Methylthioadenosine [periplasm]. 5-Methylthioadenosinetransport via diffusion (extracellular to periplasm, reversible), encoded by oprF. PROTEIN_ASSOCIATION: OprF
PROTEIN_CLASS: 1.B.6
SOURCE: Curation
DGR: null
DGR_ERROR: null
KEGG: null
METACYC: null
BIGG: null
IMO1056: null
KEGG_PATHWAY: null
METACYC_PATHWAY: null
MODELSEED_PATHWAY: null
REFERENCES: null
- Hydroxylamine [extracellular] <-> Hydroxylamine [periplasm]. Hydroxylaminetransport via diffusion (extracellular to periplasm, reversible), encoded by oprF. PROTEIN_ASSOCIATION: OprF
PROTEIN_CLASS: 1.B.6
SOURCE: Curation
DGR: null
DGR_ERROR: null
KEGG: null
METACYC: null
BIGG: null
IMO1056: null
KEGG_PATHWAY: null
METACYC_PATHWAY: null
MODELSEED_PATHWAY: null
REFERENCES: null
- 3-Phosphoglycerate [extracellular] <-> 3-Phosphoglycerate [periplasm]. 3-Phosphoglyceratetransport via diffusion (extracellular to periplasm, reversible), encoded by oprF. PROTEIN_ASSOCIATION: OprF
PROTEIN_CLASS: 1.B.6
SOURCE: Curation
DGR: null
DGR_ERROR: null
KEGG: null
METACYC: null
BIGG: null
IMO1056: null
KEGG_PATHWAY: null
METACYC_PATHWAY: null
MODELSEED_PATHWAY: null
REFERENCES: null
- Sarcosine [extracellular] <-> Sarcosine [periplasm]. Sarcosinetransport via diffusion (extracellular to periplasm, reversible), encoded by oprF. PROTEIN_ASSOCIATION: OprF
PROTEIN_CLASS: 1.B.6
SOURCE: Curation
DGR: null
DGR_ERROR: null
KEGG: null
METACYC: null
BIGG: null
IMO1056: null
KEGG_PATHWAY: null
METACYC_PATHWAY: null
MODELSEED_PATHWAY: null
REFERENCES: null
- Lipoamide [extracellular] <-> Lipoamide [periplasm]. Lipoamidetransport via diffusion (extracellular to periplasm, reversible), encoded by oprF. PROTEIN_ASSOCIATION: OprF
PROTEIN_CLASS: 1.B.6
SOURCE: Curation
DGR: null
DGR_ERROR: null
KEGG: null
METACYC: null
BIGG: null
IMO1056: null
KEGG_PATHWAY: null
METACYC_PATHWAY: null
MODELSEED_PATHWAY: null
REFERENCES: null
- Glycolaldehyde [extracellular] <-> Glycolaldehyde [periplasm]. Glycolaldehydetransport via diffusion (extracellular to periplasm, reversible), encoded by oprF. PROTEIN_ASSOCIATION: OprF
PROTEIN_CLASS: 1.B.6
SOURCE: Curation
DGR: null
DGR_ERROR: null
KEGG: null
METACYC: null
BIGG: null
IMO1056: null
KEGG_PATHWAY: null
METACYC_PATHWAY: null
MODELSEED_PATHWAY: null
REFERENCES: null
- Citrulline [extracellular] <-> Citrulline [periplasm]. Citrullinetransport via diffusion (extracellular to periplasm, reversible), encoded by oprF. PROTEIN_ASSOCIATION: OprF
PROTEIN_CLASS: 1.B.6
SOURCE: Curation
DGR: null
DGR_ERROR: null
KEGG: null
METACYC: null
BIGG: null
IMO1056: null
KEGG_PATHWAY: null
METACYC_PATHWAY: null
MODELSEED_PATHWAY: null
REFERENCES: null

Subsystem: Transport across OM